AGORA2 Escherichia coli P0301867 1: Pentose phosphate pathway
Organism: Escherichia coli P0301867 1
27 reactions and 23 genes.

1. 5-dehydro-D-gluconate reductase, EC 1.1.1.69
   5-Dehydro-D-gluconate + H+ + NADPH <=> D-gluconate + NADP+  (cytosol)

2. gluconokinase, EC 2.7.1.12
   ATP + D-gluconate => 6-Phospho-D-gluconate + ADP + H+  (cytosol)
   Genes: ECP03018671_RS20945

3. 6-phosphogluconate dehydratase, EC 4.2.1.12
   6-Phospho-D-gluconate => 2-Dehydro-3-deoxy-D-gluconate 6-phosphate + H2O  (cytosol)
   Genes: 1116066.3.2330_2.peg

4. 2-dehydro-3-deoxy-phosphogluconate aldolase, EC 4.1.2.14
   2-Dehydro-3-deoxy-D-gluconate 6-phosphate => Glyceraldehyde 3-phosphate + Pyruvate  (cytosol)

5. 2-Deoxy-D-ribose-5-phosphate acetaldehyde-lyase, EC 4.1.2.4
   2-deoxy-D-ribose 5-phosphate(2-) <=> Acetaldehyde + Glyceraldehyde 3-phosphate  (cytosol)
   Genes: ECP03018671_RS01120

6. Transaldolase, EC 2.2.1.2
   Glyceraldehyde 3-phosphate + Sedoheptulose 7-phosphate <=> D-Erythrose 4-phosphate + D-Fructose 6-phosphate  (cytosol)
   Genes: 1116066.3.262_41.peg or 1116066.3.2983_41.peg

7. Sedoheptulose 1,7-bisphosphate D-glyceraldehyde-3-phosphate-lyase, EC 4.1.2.13
   Sedoheptulose 1,7-bisphosphate <=> Dihydroxyacetone phosphate + D-Erythrose 4-phosphate  (cytosol)
   Genes: (ECP03018671_RS18140 or ECP03018671_RS30790) or ECP03018671_RS13105

8. Transketolase, EC 2.2.1.1
   D-Erythrose 4-phosphate + D-xylulose 5-phosphate(2-) <=> D-Fructose 6-phosphate + Glyceraldehyde 3-phosphate  (cytosol)
   Genes: 1116066.3.2984_42.peg or 1116066.3.3645_42.peg

9. Transketolase, EC 2.2.1.1
   alpha-D-Ribose 5-phosphate + D-xylulose 5-phosphate(2-) <=> Glyceraldehyde 3-phosphate + Sedoheptulose 7-phosphate  (cytosol)
   Genes: 1116066.3.2984_42.peg or 1116066.3.3645_42.peg

10. ATPSedoheptulose 7-phosphate 1-phosphotransferase, EC 2.7.1.11
   ATP + Sedoheptulose 7-phosphate => ADP + H+ + Sedoheptulose 1,7-bisphosphate  (cytosol)
   Genes: ECP03018671_RS24090

11. Phosphogluconate Dehydrogenase, EC 1.1.1.351, 1.1.1.44
   6-Phospho-D-gluconate + NADP+ => CO2 + NADPH + D-ribulose 5-phosphate(2-)  (cytosol)
   Genes: 1116066.3.2543_18.peg

12. Ribulose 5-Phosphate 3-Epimerase, EC 5.1.3.1
   D-ribulose 5-phosphate(2-) <=> D-xylulose 5-phosphate(2-)  (cytosol)
   Genes: ECP03018671_RS20670

13. Ribose-5-Phosphate Isomerase, EC 5.3.1.6
   alpha-D-Ribose 5-phosphate <=> D-ribulose 5-phosphate(2-)  (cytosol)
   Genes: 1116066.3.5026_40.peg

14. Deoxyribokinase, EC 2.7.1.15
   ATP + 2-deoxy-D-ribose => 2-deoxy-D-ribose 5-phosphate(2-) + ADP + H+  (cytosol)
   Genes: ECP03018671_RS23035 or ECP03018671_RS26570

15. 2-Deoxy-D-Ribose 1-Phosphate 1, 5-Phosphomutase Ec:5.4.2.7
   2-Deoxy-D-ribose 1-phosphate <=> 2-deoxy-D-ribose 5-phosphate(2-)  (cytosol)
   Genes: ECP03018671_RS01130

16. glucose 6-phosphate dehydrogenase
   D-Glucose 6-phosphate + NADP+ => 6-phospho-D-glucono-1,5-lactone + H+ + NADPH  (cytosol)
   Genes: ECP03018671_RS11740

17. 6-Phosphogluconolactonase, EC 3.1.1.31
   6-phospho-D-glucono-1,5-lactone + H2O => 6-Phospho-D-gluconate + H+  (cytosol)
   Genes: 1116066.3.1116_32.peg

18. Glucose dehydrogenase (ubiquinone-8 as acceptor), periplasmatic
   D-glucose [periplasm] + H2O [periplasm] + Ubiquinone-8 [cytosol] => D-gluconate [periplasm] + H+ [periplasm] + Ubiquinol-8 [cytosol]

19. beta-D-Glucose:quinone 1-oxoreductase (menaquinone)
   beta D-glucose + Menaquinone 8 <=> Gluconolactone + Menaquinol 8  (cytosol)
   Genes: 1116066.3.375_17.peg

20. beta-D-Glucose:quinone 1-oxoreductase (ubiquinone), irreversible
   beta D-glucose + Ubiquinone-8 => Gluconolactone + Ubiquinol-8  (cytosol)
   Genes: 1116066.3.375_17.peg

21. L-idonate 5-dehydrogenase, EC 1.1.1.264
   5-Dehydro-D-gluconate + H+ + NADH <=> L-Idonate + NAD+  (cytosol)

22. Phosphopentomutase, EC 5.4.2.-, 5.4.2.2, 5.4.2.7
   alpha-D-Ribose 1-phosphate <=> alpha-D-Ribose 5-phosphate  (cytosol)
   Genes: ECP03018671_RS01130

23. Phosphoribosylpyrophosphate Synthetase, EC 2.7.6.1
   ATP + alpha-D-Ribose 5-phosphate <=> AMP + H+ + 5-Phospho-alpha-D-ribose 1-diphosphate  (cytosol)
   Genes: ECP03018671_RS08070

24. Ribokinase, EC 2.7.1.15
   ATP + D-ribose => ADP + H+ + alpha-D-Ribose 5-phosphate  (cytosol)
   Genes: ECP03018671_RS26570 or ECP03018671_RS23035

25. D-Ribulokinase, EC 2.7.1.47
   ATP + D-ribulose => ADP + H+ + D-ribulose 5-phosphate(2-)  (cytosol)
   Genes: ECP03018671_RS01575

26. L-ribulokinase (L-ribulose), EC 2.7.1.16
   ATP + L-Ribulose => ADP + H+ + L-Ribulose 5-phosphate  (cytosol)
   Genes: ECP03018671_RS01575

27. Xylulokinase, EC 2.7.1.17
   ATP + D-xylulose => ADP + H+ + D-xylulose 5-phosphate(2-)  (cytosol)
   Genes: ECP03018671_RS21800